Purine Nucleotides De Novo Biosynthesis (SMP0440833)

Organism: Escherichia coli UMN026
Category: Metabolite Pathway / Metabolic

Summary
The biosynthesis of purine nucleotides is a complex process that begins with a phosphoribosyl pyrophosphate. This compound interacts with water and L-glutamine through a amidophosphoribosyl transferase resulting in a pyrophosphate, L-glutamic acid and a 5-phosphoribosylamine. The latter compound proceeds to interact with a glycine through an ATP driven phosphoribosylamine-glycine ligase resulting in the addition of glycine to the compound. This reaction releases an ADP, a phosphate, a hydrogen ion and a N1-(5-phospho-β-D-ribosyl)glycinamide. The latter compound interacts with formic acid, through an ATP driven phosphoribosylglycinamide formyltransferase 2 resulting in a phosphate, an ADP, a hydrogen ion and a 5-phosphoribosyl-N-formylglycinamide. The latter compound interacts with L-glutamine, and water through an ATP-driven phosphoribosylformylglycinamide synthetase resulting in a release of a phosphate, an ADP, a hydrogen ion, a L-glutamic acid and a 2-(formamido)-N1-(5-phospho-D-ribosyl)acetamidine. The latter compound interacts with an ATP driven phosphoribosylformylglycinamide cyclo-ligase resulting in a release of ADP, a phosphate, a hydrogen ion and a 5-aminoimidazole ribonucleotide. The latter compound interacts with a hydrogen carbonate through an ATP driven N5-carboxyaminoimidazole ribonucleotide synthetase resulting in a release of a phosphate, an ADP, a hydrogen ion and a N5-carboxyaminoimidazole ribonucleotide.The latter compound then interacts with a N5-carboxyaminoimidazole ribonucleotide mutase resulting in a 5-amino-1-(5-phospho-D-ribosyl)imidazole-4-carboxylate. This compound interacts with an L-aspartic acid through an ATP driven phosphoribosylaminoimidazole-succinocarboxamide synthase resulting in a phosphate, an ADP, a hydrogen ion and a SAICAR. SAICAR interacts with an adenylosuccinate lyase resulting in a fumaric acid and an AICAR. AICAR interacts with a formyltetrahydrofolate through a AICAR transformylase / IMP cyclohydrolase resulting in a release of a tetrahydropterol mono-l-glutamate and a FAICAR. The latter compound, FAICAR, interacts in a reversible reaction through a AICAR transformylase / IMP cyclohydrolase resulting in a release of water and Inosinic acid. Inosinic acid can be metabolized to produce dGTP and dATP three different methods each. dGTP: Inosinic acid, water and NAD are processed by IMP dehydrogenase resulting in a release of NADH, a hydrogen ion and Xanthylic acid. Xanthylic acid interacts with L-glutamine, and water through an ATP driven GMP synthetase resulting in pyrophosphate, AMP, L-glutamic acid, a hydrogen ion and Guanosine monophosphate. The latter compound is the phosphorylated by reacting with an ATP driven guanylate kinase resulting in a release of ADP and a Gaunosine diphosphate. Guanosine diphosphate can be metabolized in three different ways: 1.-Guanosine diphosphate is phosphorylated by an ATP-driven nucleoside diphosphate kinase resulting in an ADP and a Guanosine triphosphate. This compound interacts with a reduced flavodoxin protein through a ribonucleoside-triphosphate reductase resulting in a oxidized flavodoxin a water moleculer and a dGTP 2.-Guanosine diphosphate interacts with a reduced NrdH glutaredoxin-like proteins through a ribonucleoside-diphosphate reductase 2 resulting in the release of an oxidized NrdH glutaredoxin-like protein, a water molecule and a dGDP. The dGDP is then phosphorylated by interacting with an ATP-driven nucleoside diphosphate kinase resulting in an ADP and dGTP. 3.-Guanosine diphosphate interacts with a reduced thioredoxin ribonucleoside diphosphate reductase 1 resulting in a release of a water molecule, an oxidized thioredoxin and a dGDP. The dGDP is then phosphorylated by interacting with an ATP-driven nucleoside diphosphate kinase resulting in an ADP and dGTP. dATP: Inosinic acid interacts with L-aspartic acid through an GTP driven adenylosuccinate synthase results in the release of GDP, a hydrogen ion, a phosphate and N(6)-(1,2-dicarboxyethyl)AMP. The latter compound is then cleaved by a adenylosuccinate lyase resulting in a fumaric acid and an Adenosine monophosphate. This compound is then phosphorylated by an adenylate kinase resulting in the release of ATP and an adenosine diphosphate. Adenosine diphosphate can be metabolized in three different ways: 1.-Adenosine diphosphate is involved in a reversible reaction by interacting with a hydrogen ion and a phosphate through a ATP synthase / thiamin triphosphate synthase resulting in a hydrogen ion, a water molecule and an Adenosine triphosphate. The adenosine triphosphate interacts with a reduced flavodoxin through a ribonucleoside-triphosphate reductase resulting in an oxidized flavodoxin, a water molecule and a dATP 2.- Adenosine diphosphate interacts with an reduced thioredoxin through a ribonucleoside diphosphate reductase 1 resulting in a release of a water molecule, a oxidized thioredoxin and a dADP. The dADP is then phosphorylated by a nucleoside diphosphate kinase resulting in the release of ADP and a dATP 3.- Adenosine diphosphate interacts with an reduced NrdH glutaredoxin-like protein through a ribonucleoside diphosphate reductase 2 resulting in a release of a water molecule, a oxidized glutaredoxin-like protein and a dADP. The dADP is then phosphorylated by a nucleoside diphosphate kinase resulting in the release of ADP and a dATP

References
PMID 6277938, PMID 3040734, PMID 7037784, PMID 2687276, PMID 2182115